# Microbial metabolism in diverse environments - Vespa crabro (European hornet)
KEGG pathway vcrb01120
Organism: Vespa crabro (European hornet) (Eukaryotes > Animals > Insects > Hymenoptera)
Derived from the reference map by orthology, which does not show that the pathway is active here.
Class: Pathway map

Pentose phosphate pathway (Pentose phosphate cycle) (module M00004, complete in this genome)
Step 1: beta-D-Glucose 6-phosphate <=> D-Glucono-1,5-lactone 6-phosphate. beta-D-Glucose 6-phosphate + NADP+ <=> D-Glucono-1,5-lactone 6-phosphate + NADPH + H+ (R02736, EC 1.1.1.363, 1.1.1.49). Catalysed by glucose-6-phosphate 1-dehydrogenase: Zw (124427673). Alternatively: beta-D-Glucose 6-phosphate + NAD+ <=> D-Glucono-1,5-lactone 6-phosphate + NADH + H+ (R10907, EC 1.1.1.363). Catalysed by glucose-6-phosphate 1-dehydrogenase: Zw.
Step 2: D-Glucono-1,5-lactone 6-phosphate <=> 6-Phospho-D-gluconate. D-Glucono-1,5-lactone 6-phosphate + H2O <=> 6-Phospho-D-gluconate (R02035, EC 3.1.1.31). Catalysed by 6-phosphogluconolactonase: Pgls (124428536).
Step 3: 6-Phospho-D-gluconate <=> D-Ribulose 5-phosphate. 6-Phospho-D-gluconate + NADP+ <=> D-Ribulose 5-phosphate + CO2 + NADPH + H+ (R01528, EC 1.1.1.44). Catalysed by 6-phosphogluconate dehydrogenase: Pgd (124422976). Alternatively: 6-Phospho-D-gluconate + NAD+ <=> D-Ribulose 5-phosphate + CO2 + NADH + H+ (R10221, EC 1.1.1.343). Catalysed by 6-phosphogluconate dehydrogenase: Pgd.
Step 4: D-Ribulose 5-phosphate <=> D-Xylulose 5-phosphate (R01529, EC 5.1.3.1). Catalysed by ribulose-phosphate 3-epimerase: Rpe (124424648).
Step 5: From the product of step 3: D-Ribulose 5-phosphate <=> D-Ribose 5-phosphate. D-Ribose 5-phosphate <=> D-Ribulose 5-phosphate (R01056, EC 5.3.1.6). Catalysed by ribose 5-phosphate isomerase A: Rpi (124425313).
Step 6: D-Ribose 5-phosphate + D-Xylulose 5-phosphate <=> Sedoheptulose 7-phosphate + D-Glyceraldehyde 3-phosphate. Sedoheptulose 7-phosphate + D-Glyceraldehyde 3-phosphate <=> D-Ribose 5-phosphate + D-Xylulose 5-phosphate (R01641, EC 2.2.1.1). Catalysed by transketolase: 124423488.
Step 7: Sedoheptulose 7-phosphate + D-Glyceraldehyde 3-phosphate <=> D-Erythrose 4-phosphate + D-Fructose 6-phosphate (R08575, EC 2.2.1.2). Catalysed by transaldolase: Taldo (124427507).
Step 8: D-Erythrose 4-phosphate + D-Xylulose 5-phosphate <=> D-Fructose 6-phosphate + D-Glyceraldehyde 3-phosphate. D-Fructose 6-phosphate + D-Glyceraldehyde 3-phosphate <=> D-Erythrose 4-phosphate + D-Xylulose 5-phosphate (R01067, EC 2.2.1.1). Catalysed by transketolase: 124423488.
Step 9: D-Fructose 6-phosphate <=> alpha-D-Glucose 6-phosphate. alpha-D-Glucose 6-phosphate <=> D-Fructose 6-phosphate (R13199, EC 5.3.1.9). Catalysed by glucose-6-phosphate isomerase: Pgi (124431139).
Step 10: alpha-D-Glucose 6-phosphate <=> beta-D-Glucose 6-phosphate (R02739, EC 5.1.3.15, 5.3.1.9). Catalysed by glucose-6-phosphate 1-epimerase: 124427438; glucose-6-phosphate isomerase: Pgi.

Reductive pentose phosphate cycle (Calvin cycle) (module M00165, partly present)
Step 1: CO2 + D-Ribulose 1,5-bisphosphate <=> 3-Phospho-D-glycerate. Reaction R00024. No gene is listed for this step.
Step 2: 3-Phospho-D-glycerate <=> 3-Phospho-D-glyceroyl phosphate. ATP + 3-Phospho-D-glycerate <=> ADP + 3-Phospho-D-glyceroyl phosphate (R01512, EC 2.7.2.3). Catalysed by phosphoglycerate kinase: Pgk (124421938).
Step 3: 3-Phospho-D-glyceroyl phosphate <=> D-Glyceraldehyde 3-phosphate. D-Glyceraldehyde 3-phosphate + Orthophosphate + NAD+ <=> 3-Phospho-D-glyceroyl phosphate + NADH + H+ (R01061, EC 1.2.1.12). Catalysed by glyceraldehyde 3-phosphate dehydrogenase (phosphorylating): 124425343, 124425344.
Step 4: D-Glyceraldehyde 3-phosphate <=> Glycerone phosphate (R01015, EC 5.3.1.1). Catalysed by triosephosphate isomerase (TIM): Tpi (124429664).
Step 5: D-Glyceraldehyde 3-phosphate + Glycerone phosphate <=> D-Fructose 1,6-bisphosphate. D-Fructose 1,6-bisphosphate <=> Glycerone phosphate + D-Glyceraldehyde 3-phosphate (R01068, EC 4.1.2.13). Catalysed by fructose-bisphosphate aldolase, class I: Ald1 (124424458), 124424459.
Step 6: D-Fructose 1,6-bisphosphate <=> D-Fructose 6-phosphate. D-Fructose 1,6-bisphosphate + H2O <=> D-Fructose 6-phosphate + Orthophosphate (R00762, EC 3.1.3.11). Catalysed by fructose-1,6-bisphosphatase I: fbp (124432637).
Step 7: D-Fructose 6-phosphate + D-Glyceraldehyde 3-phosphate <=> D-Erythrose 4-phosphate + D-Xylulose 5-phosphate. Reaction R01067 (124423488), as in step 8 of module M00004.
Step 8: D-Erythrose 4-phosphate + Glycerone phosphate <=> Sedoheptulose 1,7-bisphosphate. Sedoheptulose 1,7-bisphosphate <=> Glycerone phosphate + D-Erythrose 4-phosphate (R01829, EC 4.1.2.13). Catalysed by fructose-bisphosphate aldolase, class I: Ald1, 124424459.
Step 9: From the product of step 7: D-Erythrose 4-phosphate + D-Fructose 6-phosphate <=> Sedoheptulose 7-phosphate + D-Glyceraldehyde 3-phosphate. Reaction R08575 (Taldo), as in step 7 of module M00004.
Step 10: From the product of step 8: Sedoheptulose 1,7-bisphosphate <=> Sedoheptulose 7-phosphate. Reaction R01845. No gene is listed for this step.
Step 11: Sedoheptulose 7-phosphate + D-Glyceraldehyde 3-phosphate <=> D-Ribose 5-phosphate + D-Xylulose 5-phosphate. Reaction R01641 (124423488), as in step 6 of module M00004.
Step 12: D-Ribose 5-phosphate <=> D-Ribulose 5-phosphate. Reaction R01056 (Rpi), as in step 5 of module M00004.
Step 13: From the product of step 11: D-Xylulose 5-phosphate <=> D-Ribulose 5-phosphate. Reaction R01529 (Rpe), as in step 4 of module M00004.
Step 14: D-Ribulose 5-phosphate <=> D-Ribulose 1,5-bisphosphate. Reaction R01523. No gene is listed for this step.

Further reactions
* Acetyl-CoA <=> Malonyl-CoA. ATP + Acetyl-CoA + HCO3- <=> ADP + Orthophosphate + Malonyl-CoA (R00742, EC 6.4.1.2). Catalysed by acetyl-CoA carboxylase / biotin carboxylase 1: ACC (124423014).
* 3-Hydroxypropionyl-CoA <=> Propenoyl-CoA. 3-Hydroxypropionyl-CoA <=> Propenoyl-CoA + H2O (R03045, EC 4.2.1.17). Catalysed by enoyl-CoA hydratase: Echs1 (124427861); enoyl-CoA hydratase / long-chain 3-hydroxyacyl-CoA dehydrogenase: Mtpalpha (124422770).
* Succinate <=> Fumarate. Quinone + Succinate <=> Hydroquinone + Fumarate (R02164, EC 1.3.5.1). Catalysed by succinate dehydrogenase (ubiquinone) flavoprotein subunit: SdhA (124429820), 124429831; succinate dehydrogenase (ubiquinone) iron-sulfur subunit: 124422491, SdhB (124425234); succinate dehydrogenase (ubiquinone) cytochrome b560 subunit: 124423536; succinate dehydrogenase (ubiquinone) membrane anchor subunit: SdhD (124424473).
* Fumarate <=> (S)-Malate. (S)-Malate <=> Fumarate + H2O (R01082, EC 4.2.1.2). Catalysed by fumarate hydratase, class II: 124428817.
* Crotonoyl-CoA <=> (S)-3-Hydroxybutanoyl-CoA. (S)-3-Hydroxybutanoyl-CoA <=> Crotonoyl-CoA + H2O (R03026, EC 4.2.1.17). Catalysed by enoyl-CoA hydratase: Echs1; enoyl-CoA hydratase / long-chain 3-hydroxyacyl-CoA dehydrogenase: Mtpalpha.
* Acetoacetyl-CoA <=> Acetyl-CoA. 2 Acetyl-CoA <=> CoA + Acetoacetyl-CoA (R00238, EC 2.3.1.9). Catalysed by acetyl-CoA C-acetyltransferase: Acat1 (124431496), Acat2 (124432997).
* Pyruvate <=> Oxaloacetate. ATP + Pyruvate + HCO3- <=> ADP + Orthophosphate + Oxaloacetate (R00344, EC 6.4.1.1). Catalysed by pyruvate carboxylase: PCB (124426449).
* Oxaloacetate <=> (S)-Malate. (S)-Malate + NAD+ <=> Oxaloacetate + NADH + H+ (R00342, EC 1.1.1.37). Catalysed by malate dehydrogenase: Mdh1 (124422091); malate dehydrogenase: 124422200, 124423204, 124423644, Mdh2 (124425093).
* 2-Oxoglutarate <=> Isocitrate. Isocitrate + NADP+ <=> 2-Oxoglutarate + CO2 + NADPH + H+ (R00267, EC 1.1.1.42). Catalysed by isocitrate dehydrogenase: Idh (124427065).
* Isocitrate <=> cis-Aconitate. Isocitrate <=> cis-Aconitate + H2O (R01900, EC 4.2.1.3). Catalysed by aconitate hydratase: 124425175, 124431693.
* cis-Aconitate <=> Citrate. Citrate <=> cis-Aconitate + H2O (R01325, EC 4.2.1.3). Catalysed by aconitate hydratase: 124425175, 124431693.
* Citrate <=> Acetyl-CoA. ATP + Citrate + CoA <=> ADP + Orthophosphate + Acetyl-CoA + Oxaloacetate (R00352, EC 2.3.3.8). Catalysed by ATP citrate (pro-S)-lyase: ATPCL (124433108).
* Oxaloacetate + Acetyl-CoA <=> Citrate. Citrate + CoA <=> Acetyl-CoA + H2O + Oxaloacetate (R00351, EC 2.3.3.1). Catalysed by citrate synthase: kdn (124422977), 124424463.
* Isocitrate <=> Oxalosuccinate. Isocitrate + NADP+ <=> Oxalosuccinate + NADPH + H+ (R01899, EC 1.1.1.42). Catalysed by isocitrate dehydrogenase: Idh.
* Oxalosuccinate <=> 2-Oxoglutarate. Oxalosuccinate <=> 2-Oxoglutarate + CO2 (R00268, EC 1.1.1.42). Catalysed by isocitrate dehydrogenase: Idh.
* 2-Oxoglutarate <=> L-Glutamate. L-Glutamate + NADP+ + H2O <=> 2-Oxoglutarate + Ammonia + NADPH + H+ (R00248, EC 1.4.1.3). Catalysed by glutamate dehydrogenase (NAD(P)+): Gdh (124427005).
* Glutaryl-CoA <=> Crotonoyl-CoA. Glutaryl-CoA + Electron-transferring flavoprotein <=> Crotonoyl-CoA + Reduced electron-transferring flavoprotein + CO2 (R02488, EC 1.3.8.6). Catalysed by glutaryl-CoA dehydrogenase: 124430340.
* L-2-Aminoadipate <=> 2-Oxoadipate. L-2-Aminoadipate + 2-Oxoglutarate <=> 2-Oxoadipate + L-Glutamate (R01939, EC 2.6.1.39). Catalysed by kynurenine/2-aminoadipate aminotransferase: 124427592, 124427708.
* Glycine <=> L-Serine. 5,10-Methylenetetrahydrofolate + Glycine + H2O <=> Tetrahydrofolate + L-Serine (R00945, EC 2.1.2.1). Catalysed by glycine hydroxymethyltransferase: Shmt (124424947).
* L-Serine <=> Hydroxypyruvate. L-Serine + Glyoxylate <=> Hydroxypyruvate + Glycine (R00588, EC 2.6.1.45). Catalysed by alanine-glyoxylate transaminase / serine-glyoxylate transaminase / serine-pyruvate transaminase: Agxt (124432463).
* Hydroxypyruvate <=> D-Glycerate. D-Glycerate + NAD+ <=> Hydroxypyruvate + NADH + H+ (R01388, EC 1.1.1.81). Catalysed by glyoxylate/hydroxypyruvate reductase: 124425017, 124426179.
* D-Glycerate <=> 2-Phospho-D-glycerate. D-Glycerate + ATP <=> 2-Phospho-D-glycerate + ADP (R08572, EC 2.7.1.165). Catalysed by glycerate 2-kinase: 124424260, 124430210.
* 2-Phospho-D-glycerate <=> Phosphoenolpyruvate. 2-Phospho-D-glycerate <=> Phosphoenolpyruvate + H2O (R00658, EC 4.2.1.11). Catalysed by enolase 1/2/3: Eno (124427335), 124430556.
* 5-Carboxy-2-pentenoyl-CoA <=> (3S)-3-Hydroxyadipyl-CoA. 5-Carboxy-2-pentenoyl-CoA + H2O <=> (3S)-3-Hydroxyadipyl-CoA (R06942, EC 4.2.1.17). Catalysed by enoyl-CoA hydratase: Echs1; enoyl-CoA hydratase / long-chain 3-hydroxyacyl-CoA dehydrogenase: Mtpalpha.
* Oxaloacetate <=> L-Aspartate. L-Aspartate + 2-Oxoglutarate <=> Oxaloacetate + L-Glutamate (R00355, EC 2.6.1.1). Catalysed by aspartate aminotransferase, cytoplasmic: Got1 (124423101); aspartate aminotransferase, mitochondrial: Got2 (124424054).
* Pyruvate <=> L-Alanine. L-Alanine + 2-Oxoglutarate <=> Pyruvate + L-Glutamate (R00258, EC 2.6.1.2). Catalysed by alanine transaminase: 124421900.
* Acetate <=> Acetyl-CoA. ATP + Acetate + CoA <=> AMP + Diphosphate + Acetyl-CoA (R00235, EC 6.2.1.1). Catalysed by acetyl-CoA synthetase: AcCoAS (124430552).
* Formate + Tetrahydrofolate <=> 10-Formyltetrahydrofolate. Tetrahydrofolate + Formate + ATP <=> ADP + Orthophosphate + 10-Formyltetrahydrofolate (R00943, EC 6.3.4.3). Catalysed by methylenetetrahydrofolate dehydrogenase (NADP+) / methenyltetrahydrofolate cyclohydrolase / formyltetrahydrofolate synthetase: pug (124425362).
* 10-Formyltetrahydrofolate <=> 5,10-Methenyltetrahydrofolate. 5,10-Methenyltetrahydrofolate + H2O <=> 10-Formyltetrahydrofolate + H+ (R01655, EC 3.5.4.9). Catalysed by methylenetetrahydrofolate dehydrogenase (NADP+) / methenyltetrahydrofolate cyclohydrolase / formyltetrahydrofolate synthetase: pug.
* 5,10-Methenyltetrahydrofolate <=> 5,10-Methylenetetrahydrofolate. 5,10-Methylenetetrahydrofolate + NADP+ <=> 5,10-Methenyltetrahydrofolate + NADPH (R01220, EC 1.5.1.5). Catalysed by methylenetetrahydrofolate dehydrogenase (NADP+) / methenyltetrahydrofolate cyclohydrolase / formyltetrahydrofolate synthetase: pug.
* (2R)-3-Sulfolactate <=> 3-Sulfopyruvate. (2R)-3-Sulfolactate + NAD+ <=> 3-Sulfopyruvate + NADH + H+ (R07136, EC 1.1.1.37). Catalysed by malate dehydrogenase: Mdh1; malate dehydrogenase: 124422200, 124423204, 124423644, Mdh2.
* 3-Oxopropanoate <=> Acetyl-CoA. 3-Oxopropanoate + CoA + NAD+ <=> Acetyl-CoA + CO2 + NADH + H+ (R00705, EC 1.2.1.18, 1.2.1.27). Catalysed by malonate-semialdehyde dehydrogenase (acetylating) / methylmalonate-semialdehyde dehydrogenase: 124426451.
* 3-Oxopropanoate <=> Acetyl-CoA. 3-Oxopropanoate + CoA + NADP+ <=> Acetyl-CoA + CO2 + NADPH + H+ (R00706, EC 1.2.1.18). Catalysed by malonate-semialdehyde dehydrogenase (acetylating) / methylmalonate-semialdehyde dehydrogenase: 124426451.
* Glycerone <=> Glycerone phosphate. ATP + Glycerone <=> ADP + Glycerone phosphate (R01011, EC 2.7.1.29). Catalysed by triose/dihydroxyacetone kinase / FAD-AMP lyase (cyclizing): 124427058.
* D-Fructose 6-phosphate <=> D-Fructose 1,6-bisphosphate. ATP + D-Fructose 6-phosphate <=> ADP + D-Fructose 1,6-bisphosphate (R00756, EC 2.7.1.11). Catalysed by 6-phosphofructokinase 1: Pfk (124426359).
* (S)-Malate <=> Pyruvate + CO2. (S)-Malate + NADP+ <=> Pyruvate + CO2 + NADPH + H+ (R00216, EC 1.1.1.40). Catalysed by malate dehydrogenase (oxaloacetate-decarboxylating)(NADP+): Men (124422445), 124429096.
* Sulfate <=> Adenylyl sulfate. ATP + Sulfate <=> Diphosphate + Adenylyl sulfate (R00529, EC 2.7.7.4). Catalysed by 3'-phosphoadenosine 5'-phosphosulfate synthase: 124421871, Papss (124430364).
* Adenylyl sulfate <=> 3'-Phosphoadenylyl sulfate. ATP + Adenylyl sulfate <=> ADP + 3'-Phosphoadenylyl sulfate (R00509, EC 2.7.1.25). Catalysed by 3'-phosphoadenosine 5'-phosphosulfate synthase: 124421871, Papss.
* Acetaldehyde <=> Acetate. Acetaldehyde + NAD+ + H2O <=> Acetate + NADH + H+ (R00710, EC 1.2.1.3). Catalysed by aldehyde dehydrogenase (NAD+): 124424733, Aldh (124429971); aldehyde dehydrogenase family 7 member A1: Aldh7A1 (124426691).
* Acetaldehyde <=> Acetate. Acetaldehyde + NADP+ + H2O <=> Acetate + NADPH + H+ (R00711, EC 1.2.1.5). Catalysed by aldehyde dehydrogenase (NAD(P)+): Aldh-III (124425917).
* Glycolate <=> Glyoxylate. Glycolate + NADP+ <=> Glyoxylate + NADPH + H+ (R00465, EC 1.1.1.79). Catalysed by glyoxylate/hydroxypyruvate reductase: 124425017, 124426179.
* Glycolate <=> Glyoxylate. Glycolate + Oxygen <=> Glyoxylate + Hydrogen peroxide (R00475, EC 1.1.3.15). Catalysed by (S)-2-hydroxy-acid oxidase: Hao (124424153).
* 3-Hydroxypropanoate <=> 3-Oxopropanoate. 3-Hydroxypropanoate + NAD+ <=> 3-Oxopropanoate + NADH + H+ (R01608, EC 1.1.1.59). Catalysed by 3-hydroxyisobutyrate/3-hydroxypropionate dehydrogenase: 124422669.
* Succinate <=> Succinyl-CoA. ITP + Succinate + CoA <=> IDP + Orthophosphate + Succinyl-CoA (R00727, EC 6.2.1.4). Catalysed by succinyl-CoA synthetase alpha subunit: Scsalpha1 (124428132); succinyl-CoA synthetase beta subunit: ScsbetaG (124425920), ScsbetaA (124432016).
* Fumarate + Acetoacetate <=> 4-Fumarylacetoacetate. Acetoacetate + Fumarate <=> 4-Fumarylacetoacetate + H2O (R01364, EC 3.7.1.2). Catalysed by fumarylacetoacetase: Faa (124428496).
* Pyruvate <=> Phosphoenolpyruvate. ATP + Pyruvate <=> ADP + Phosphoenolpyruvate (R00200, EC 2.7.1.40). Catalysed by pyruvate kinase: 124432295, 124432303.
* Pyruvate <=> Acetyl-CoA. Pyruvate + CoA + NAD+ <=> Acetyl-CoA + CO2 + NADH + H+ (R00209, EC 1.2.1.104). Catalysed by pyruvate dehydrogenase E1 component subunit alpha: 124424865, 124427525; pyruvate dehydrogenase E1 component subunit beta: Pdhb (124431522); dihydrolipoyl dehydrogenase: 124428512; pyruvate dehydrogenase E2 component (dihydrolipoyllysine-residue acetyltransferase): muc (124421579), 124430816.
* Succinate semialdehyde <=> Succinate. Succinate semialdehyde + NAD+ + H2O <=> Succinate + NADH + H+ (R00713, EC 1.2.1.24). Catalysed by succinate-semialdehyde dehydrogenase: Ssadh (124432926).
* Oxaloacetate <=> Phosphoenolpyruvate. GTP + Oxaloacetate <=> GDP + Phosphoenolpyruvate + CO2 (R00431, EC 4.1.1.32). Catalysed by phosphoenolpyruvate carboxykinase (GTP): 124421532.
* Oxaloacetate <=> Phosphoenolpyruvate. ITP + Oxaloacetate <=> IDP + Phosphoenolpyruvate + CO2 (R00726, EC 4.1.1.32). Catalysed by phosphoenolpyruvate carboxykinase (GTP): 124421532.
* L-Glutamate <=> L-Glutamine. 2 L-Glutamate + NAD+ <=> L-Glutamine + 2-Oxoglutarate + NADH + H+ (R00093, EC 1.4.1.14). Catalysed by glutamate synthase (NADH): 124430514.
* L-Glutamate <=> 2-Oxoglutarate. L-Glutamate + NAD+ + H2O <=> 2-Oxoglutarate + Ammonia + NADH + H+ (R00243, EC 1.4.1.3). Catalysed by glutamate dehydrogenase (NAD(P)+): Gdh.
* 2-Oxoglutarate <=> Succinyl-CoA. 2-Oxoglutarate + CoA + NAD+ <=> Succinyl-CoA + CO2 + NADH + H+ (R08549, EC 1.2.1.105). Catalysed by 2-oxoglutarate dehydrogenase E1 component: Nc73EF (124423557), 124424990; dihydrolipoyl dehydrogenase: 124428512; 2-oxoglutarate dehydrogenase E2 component (dihydrolipoamide succinyltransferase): 124428966.
* L-Glutamate <=> 4-Aminobutanoate. L-Glutamate <=> 4-Aminobutanoate + CO2 (R00261, EC 4.1.1.15). Catalysed by glutamate decarboxylase: Gad1 (124428495).
* 4-Aminobutanoate <=> Succinate semialdehyde. 4-Aminobutanoate + 2-Oxoglutarate <=> Succinate semialdehyde + L-Glutamate (R01648, EC 2.6.1.19). Catalysed by 4-aminobutyrate aminotransferase / (S)-3-amino-2-methylpropionate transaminase: Gabat (124428005).
* L-Glutamate <=> L-Glutamyl-tRNA(Glu). tRNA(Glu) + L-Glutamate + ATP <=> L-Glutamyl-tRNA(Glu) + Diphosphate + AMP (R05578, EC 6.1.1.17). Catalysed by glutamyl-tRNA synthetase: GluRS-m (124430570); bifunctional glutamyl/prolyl-tRNA synthetase: GluProRS (124426268).
* Porphobilinogen <=> Hydroxymethylbilane. 4 Porphobilinogen + H2O <=> Hydroxymethylbilane + 4 Ammonia (R00084, EC 2.5.1.61). Catalysed by hydroxymethylbilane synthase: l(3)02640 (124427456).
* Hydroxymethylbilane <=> Uroporphyrinogen III. Hydroxymethylbilane <=> Uroporphyrinogen III + H2O (R03165, EC 4.2.1.75). Catalysed by uroporphyrinogen-III synthase: Uros1 (124425907).
* Isocitrate <=> 2-Oxoglutarate. Isocitrate + NAD+ <=> 2-Oxoglutarate + CO2 + NADH + H+ (R00709, EC 1.1.1.41). Catalysed by isocitrate dehydrogenase (NAD+): Idh3a (124427738), Idh3g (124430175), Idh3b (124431349).
* 3-Phospho-D-glycerate <=> 3-Phosphonooxypyruvate. 3-Phospho-D-glycerate + NAD+ <=> 3-Phosphonooxypyruvate + NADH + H+ (R01513, EC 1.1.1.95). Catalysed by D-3-phosphoglycerate dehydrogenase / 2-oxoglutarate reductase: 124430180.
* D-Ribose 5-phosphate <=> 5-Phospho-alpha-D-ribose 1-diphosphate. ATP + D-Ribose 5-phosphate <=> AMP + 5-Phospho-alpha-D-ribose 1-diphosphate (R01049, EC 2.7.6.1). Catalysed by ribose-phosphate pyrophosphokinase: Prps (124430765).
* L-2-Aminoadipate 6-semialdehyde <=> L-2-Aminoadipate. L-2-Aminoadipate 6-semialdehyde + NAD+ + H2O <=> L-2-Aminoadipate + NADH + H+ (R03102, EC 1.2.1.31). Catalysed by aldehyde dehydrogenase family 7 member A1: Aldh7A1.
* L-2-Aminoadipate 6-semialdehyde <=> L-2-Aminoadipate. L-2-Aminoadipate 6-semialdehyde + NADP+ + H2O <=> L-2-Aminoadipate + NADPH + H+ (R03103, EC 1.2.1.31). Catalysed by aldehyde dehydrogenase family 7 member A1: Aldh7A1.
* L-Serine <=> 5,10-Methylenetetrahydromethanopterin. L-Serine + 5,6,7,8-Tetrahydromethanopterin <=> 5,10-Methylenetetrahydromethanopterin + Glycine + H2O (R09099, EC 2.1.2.1). Catalysed by glycine hydroxymethyltransferase: Shmt.
* 2-Phospho-D-glycerate <=> 3-Phospho-D-glycerate (R01518, EC 5.4.2.11). Catalysed by 2,3-bisphosphoglycerate-dependent phosphoglycerate mutase: Pglym78 (124431755).
* alpha-D-Glucose 6-phosphate <=> beta-D-Fructose 6-phosphate (R02740, EC 5.3.1.9). Catalysed by glucose-6-phosphate isomerase: Pgi.
* Homogentisate <=> 4-Maleylacetoacetate. Homogentisate + Oxygen <=> 4-Maleylacetoacetate (R02519, EC 1.13.11.5). Catalysed by homogentisate 1,2-dioxygenase: hgo (124429310).
* 4-Maleylacetoacetate <=> 4-Fumarylacetoacetate (R03181, EC 5.2.1.2). Catalysed by maleylacetoacetate isomerase: 124424231.
* S-(Hydroxymethyl)glutathione <=> S-Formylglutathione. S-(Hydroxymethyl)glutathione + NAD+ <=> S-Formylglutathione + NADH + H+ (R06983, EC 1.1.1.284). Catalysed by S-(hydroxymethyl)glutathione dehydrogenase / alcohol dehydrogenase: Fdh (124429580).
* S-Formylglutathione <=> Formate. S-Formylglutathione + H2O <=> Formate + Glutathione (R00527, EC 3.1.2.12). Catalysed by S-formylglutathione hydrolase: 124423763.
* Xanthine <=> Urate. Xanthine + NAD+ + H2O <=> Urate + NADH + H+ (R02103, EC 1.17.1.4). Catalysed by xanthine dehydrogenase/oxidase: 124424470, ry (124430598).
* Ammonia <=> L-Glutamine. ATP + L-Glutamate + Ammonia <=> ADP + Orthophosphate + L-Glutamine (R00253, EC 6.3.1.2). Catalysed by glutamine synthetase: Gs2 (124423867).
* 3'-Phosphoadenylyl sulfate <=> Adenylyl sulfate. 3'-Phosphoadenylyl sulfate + H2O <=> Adenylyl sulfate + Orthophosphate (R00508, EC 3.1.3.7). Catalysed by 3'(2'), 5'-bisphosphate nucleotidase: 124421524; Golgi-resident PAP phosphatase: 124431479.
* Sulfite <=> Sulfate. Sulfite + Oxygen + H2O <=> Sulfate + Hydrogen peroxide (R00533, EC 1.8.3.1). Catalysed by sulfite oxidase: shop (124422735).
* Hydrogen sulfide <=> S-Sulfanylglutathione. Hydrogen sulfide + Glutathione + Quinone <=> S-Sulfanylglutathione + Hydroquinone (R11929, EC 1.8.5.8). Catalysed by eukaryotic sulfide quinone oxidoreductase: Sqor (124422336).
* S-Sulfanylglutathione <=> Sulfite. S-Sulfanylglutathione + Oxygen + H2O <=> Glutathione + Sulfite (R08678, EC 1.13.11.18). Catalysed by sulfur dioxygenase: 124431338.
* Methanethiol <=> Hydrogen sulfide. Methanethiol + Oxygen + H2O <=> Hydrogen sulfide + Formaldehyde + Hydrogen peroxide (R01851, EC 1.8.3.4). Catalysed by methanethiol oxidase: 124421983.
* D-Glucose 1-phosphate <=> UDP-glucose. UTP + D-Glucose 1-phosphate <=> Diphosphate + UDP-glucose (R00289, EC 2.7.7.9). Catalysed by UTP--glucose-1-phosphate uridylyltransferase: UGP (124424830).
* UDP-glucose <=> UDP-glucuronate. UDP-glucose + H2O + 2 NAD+ <=> UDP-glucuronate + 2 NADH + 2 H+ (R00286, EC 1.1.1.22). Catalysed by UDPglucose 6-dehydrogenase: sgl (124422232).
* O-Phospho-L-serine <=> L-Serine. O-Phospho-L-serine + H2O <=> L-Serine + Orthophosphate (R00582, EC 3.1.3.3). Catalysed by phosphoserine phosphatase: aay (124426826).
* Ethanol <=> Acetaldehyde. Ethanol + NADP+ <=> Acetaldehyde + NADPH + H+ (R00746, EC 1.1.1.2). Catalysed by alcohol dehydrogenase (NADP+): 124424147, 124424148, 124424150, 124424151, 124425794.
* Ethanol <=> Acetaldehyde. Ethanol + NAD+ <=> Acetaldehyde + NADH + H+ (R00754, EC 1.1.1.1). Catalysed by S-(hydroxymethyl)glutathione dehydrogenase / alcohol dehydrogenase: Fdh.
* D-Fructose <=> D-Fructose 1-phosphate. ATP + D-Fructose <=> ADP + D-Fructose 1-phosphate (R00866, EC 2.7.1.3). Catalysed by ketohexokinase: 124421740.
* D-Fructose 1-phosphate <=> Glycerone phosphate. D-Fructose 1-phosphate <=> Glycerone phosphate + D-Glyceraldehyde (R02568, EC 4.1.2.13). Catalysed by fructose-bisphosphate aldolase, class I: Ald1, 124424459.
* alpha-D-Glucose <=> beta-D-Glucose (R01602, EC 5.1.3.3). Catalysed by aldose 1-epimerase: 124426126, 124426758, 124429319.
* D-Glucono-1,5-lactone <=> D-Gluconic acid. D-Glucono-1,5-lactone + H2O <=> D-Gluconic acid (R01519, EC 3.1.1.17). Catalysed by gluconolactonase: 124430669.
* beta-D-Glucose <=> beta-D-Glucose 6-phosphate. ATP + beta-D-Glucose <=> ADP + beta-D-Glucose 6-phosphate (R01600, EC 2.7.1.1). Catalysed by hexokinase: Hex-A (124424919), 124426541.
* beta-D-Glucose <=> beta-D-Glucose 6-phosphate. beta-D-Glucose + ADP <=> beta-D-Glucose 6-phosphate + AMP (R09086, EC 2.7.1.147). Catalysed by ADP-dependent glucokinase: 124433049.
* alpha-D-Glucose <=> alpha-D-Glucose 6-phosphate. ATP + alpha-D-Glucose <=> ADP + alpha-D-Glucose 6-phosphate (R01786, EC 2.7.1.1). Catalysed by hexokinase: Hex-A, 124426541.
* alpha-D-Glucose <=> alpha-D-Glucose 6-phosphate. alpha-D-Glucose + ADP <=> alpha-D-Glucose 6-phosphate + AMP (R09085, EC 2.7.1.147). Catalysed by ADP-dependent glucokinase: 124433049.
* D-Glucose 1-phosphate <=> alpha-D-Glucose 6-phosphate (R00959, EC 5.4.2.2). Catalysed by phosphoglucomutase: Pgm1 (124429234); phosphoglucomutase / phosphopentomutase: Pgm2a (124424820).
* Butanoyl-CoA <=> Crotonoyl-CoA. Butanoyl-CoA + FAD <=> FADH2 + Crotonoyl-CoA (R01175, EC 1.3.8.1). Catalysed by butyryl-CoA dehydrogenase: Arc42 (124423637).
* Benzoyl phosphate <=> Benzoate. Benzoyl phosphate + H2O <=> Benzoate + Orthophosphate (R01421, EC 3.6.1.7). Catalysed by acylphosphatase: 124429554, 124430040.
* Pyridoxamine <=> Pyridoxal. Pyridoxamine + H2O + Oxygen <=> Pyridoxal + Ammonia + Hydrogen peroxide (R01710, EC 1.4.3.5). Catalysed by pyridoxamine 5'-phosphate oxidase: 124430475, 124432315.
* Pyridoxine <=> Pyridoxal. Pyridoxine + Oxygen <=> Pyridoxal + Hydrogen peroxide (R01711, EC 1.4.3.5). Catalysed by pyridoxamine 5'-phosphate oxidase: 124430475, 124432315.
* L-Threonine <=> Glycine. L-Threonine <=> Glycine + Acetaldehyde (R00751, EC 4.1.2.48). Catalysed by threonine aldolase: 124427881.
* (S)-Lactate <=> Pyruvate. (S)-Lactate + NAD+ <=> Pyruvate + NADH + H+ (R00703, EC 1.1.1.27). Catalysed by L-lactate dehydrogenase: 124428378, 124428379, 124432037, 124432038.
* epsilon-Caprolactone <=> 6-Hydroxyhexanoic acid. epsilon-Caprolactone + H2O <=> 6-Hydroxyhexanoic acid (R03751, EC 3.1.1.17). Catalysed by gluconolactonase: 124430669.
* 6-Hydroxyhexanoic acid <=> Adipate semialdehyde. 6-Hydroxyhexanoic acid + NADP+ <=> Adipate semialdehyde + NADPH + H+ (R05231, EC 1.1.1.2). Catalysed by alcohol dehydrogenase (NADP+): 124424147, 124424148, 124424150, 124424151, 124425794.
* 3-Hydroxy-3-(4-methylpent-3-en-1-yl)glutaryl-CoA <=> 7-Methyl-3-oxo-6-octenoyl-CoA. 3-Hydroxy-3-(4-methylpent-3-en-1-yl)glutaryl-CoA <=> 7-Methyl-3-oxo-6-octenoyl-CoA + Acetate (R08090, EC 4.1.3.4). Catalysed by hydroxymethylglutaryl-CoA lyase: Hmgcl (124430950).
* O-Phospho-L-serine <=> 3-Phosphonooxypyruvate. O-Phospho-L-serine + 2-Oxoglutarate <=> 3-Phosphonooxypyruvate + L-Glutamate (R04173, EC 2.6.1.52). Catalysed by phosphoserine aminotransferase: 124432877.
* Chloroacetaldehyde <=> Chloroacetic acid. Chloroacetaldehyde + NAD+ + H2O <=> Chloroacetic acid + NADH + H+ (R05286, EC 1.2.1.3). Catalysed by aldehyde dehydrogenase (NAD+): 124424733, Aldh.
* trans-3-Chloro-2-propene-1-ol <=> trans-3-Chloroallyl aldehyde. trans-3-Chloro-2-propene-1-ol + NAD+ <=> trans-3-Chloroallyl aldehyde + NADH + H+ (R05233, EC 1.1.1.1). Catalysed by S-(hydroxymethyl)glutathione dehydrogenase / alcohol dehydrogenase: Fdh.
* trans-3-Chloroallyl aldehyde <=> trans-3-Chloroacrylic acid. trans-3-Chloroallyl aldehyde + H2O <=> trans-3-Chloroacrylic acid + 2 H+ (R05237, EC 1.2.1.3). Catalysed by aldehyde dehydrogenase (NAD+): 124424733, Aldh.
* cis-3-Chloro-2-propene-1-ol <=> cis-3-Chloroallyl aldehyde. cis-3-Chloro-2-propene-1-ol + NAD+ <=> cis-3-Chloroallyl aldehyde + NADH + H+ (R05234, EC 1.1.1.1). Catalysed by S-(hydroxymethyl)glutathione dehydrogenase / alcohol dehydrogenase: Fdh.
* cis-3-Chloroallyl aldehyde <=> cis-3-Chloroacrylic acid. cis-3-Chloroallyl aldehyde + H2O <=> cis-3-Chloroacrylic acid + 2 H+ (R05238, EC 1.2.1.3). Catalysed by aldehyde dehydrogenase (NAD+): 124424733, Aldh.
* Phenylacetaldehyde <=> Phenylacetic acid. Phenylacetaldehyde + NAD+ + H2O <=> Phenylacetic acid + NADH + H+ (R02536, EC 1.2.1.5). Catalysed by aldehyde dehydrogenase (NAD(P)+): Aldh-III.
* Phenylacetaldehyde <=> Phenylacetic acid. Phenylacetaldehyde + NADP+ + H2O <=> Phenylacetic acid + NADPH + H+ (R02537, EC 1.2.1.5). Catalysed by aldehyde dehydrogenase (NAD(P)+): Aldh-III.
* 1-Hydroxymethylnaphthalene <=> 1-Naphthaldehyde. 1-Hydroxymethylnaphthalene + NAD+ <=> 1-Naphthaldehyde + NADH + H+ (R06917, EC 1.1.1.1). Catalysed by S-(hydroxymethyl)glutathione dehydrogenase / alcohol dehydrogenase: Fdh.
* (2-Naphthyl)methanol <=> 2-Naphthaldehyde. (2-Naphthyl)methanol + NAD+ <=> 2-Naphthaldehyde + NADH + H+ (R06927, EC 1.1.1.1). Catalysed by S-(hydroxymethyl)glutathione dehydrogenase / alcohol dehydrogenase: Fdh.
* L-Fuconate <=> 2-Dehydro-3-deoxy-L-fuconate. L-Fuconate <=> 2-Dehydro-3-deoxy-L-fuconate + H2O (R03688, EC 4.2.1.68). Catalysed by L-fuconate dehydratase: 124429040.

Other genes on the map
* Amacr (124428023): alpha-methylacyl-CoA racemase isoform X1 [K01796; EC 5.1.99.4]

Modules complete in this genome
* Pentose phosphate pathway (Pentose phosphate cycle) (M00004)
* Pentose phosphate pathway, oxidative phase, glucose-6P => ribulose-5P (M00006)
* Pentose phosphate pathway, non-oxidative phase, fructose-6P => ribose-5P (M00007)
